One subsystem of GCA_036503815.1 (dienerlab/2026_strain_course), a genome-scale metabolic model of an organism or community that the file does not name: 28 reactions and 11 genes.

- H+ + NADH + Maleylacetate => NAD + 3-Oxoadipate in the cytosol. 3-oxoadipate:NAD+ oxidoreductase (EC 1.3.1.32), encoded by AP027764_1_1132 or AP027764_1_131 or AP027764_1_2346 or AP027764_1_2454 or AP027764_1_2478 or AP027764_1_2542 or AP027764_1_3505. KEGG R02988; MetaNetX MNXR107871.
- H+ + NADPH + Maleylacetate => NADP + 3-Oxoadipate in the cytosol. 3-oxoadipate:NADP+ oxidoreductase (EC 1.3.1.32), encoded by AP027764_1_1132 or AP027764_1_131 or AP027764_1_2346 or AP027764_1_2454 or AP027764_1_2478 or AP027764_1_2542 or AP027764_1_3505. KEGG R02989; MetaNetX MNXR107872.
- S-(2,2-Dichloro-1-hydroxy)ethyl glutathione => GSH + 2,2-Dichloroacetaldehyde in the cytosol. S-(2,2-dichloro-1-hydroxy)ethyl-glutathione 2,2-dichloroacetaldehyde-lyase (glutathione-forming) (EC 2.5.1.18), encoded by AP027764_1_1492 or AP027764_1_2239 or AP027764_1_2988. KEGG R07091; MetaNetX MNXR110799.
- 2 GSH + Tetrachlorohydroquinone <=> H+ + Oxidized glutathione + Cl- + 2,3,6-Trichlorohydroquinone in the cytosol. rxn03702 (EC 1.8.5.7), encoded by AP027764_1_658. KEGG R05402; MetaNetX MNXR109550.
- 2 GSH + 2,3,6-Trichlorohydroquinone <=> H+ + Oxidized glutathione + Cl- + 2,6-Dichlorohydroquinone in the cytosol. rxn03703 (EC 2.5.1.18), encoded by AP027764_1_1492 or AP027764_1_2239 or AP027764_1_2988. KEGG R05403; MetaNetX MNXR109551.
- GSH + 2,2-Dichlorooxirane <=> H+ + Cl- + 2-(S-Glutathionyl)acetyl chloride in the cytosol. 1,1-dichloroethylene-epoxide:glutathione S-(chloroepoxyethyl)transferase [2-(S-glutathionyl)acetyl-chloride-forming] (EC 2.5.1.18), encoded by AP027764_1_1492 or AP027764_1_2239 or AP027764_1_2988. KEGG R07092; MetaNetX MNXR110800.
- GSH + Chloroacetyl chloride <=> H+ + Cl- + S-(2-Chloroacetyl)glutathione in the cytosol. chloroacetyl-chloride:glutathione S-chloroacetyltransferase (EC 2.5.1.18), encoded by AP027764_1_1492 or AP027764_1_2239 or AP027764_1_2988. KEGG R07093; MetaNetX MNXR110801.
- GSH + TCE <=> H+ + Cl- + DCVG in the cytosol. trichloroethene:glutathione S-(1,2-dichlorovinyl)transferase (EC 2.5.1.18), encoded by AP027764_1_1492 or AP027764_1_2239 or AP027764_1_2988. KEGG R07100; MetaNetX MNXR110808.
- GSH + 2-(S-Glutathionyl)acetyl chloride <=> H+ + Cl- + 2-(S-Glutathionyl)acetyl glutathione in the cytosol. 2-(S-glutathionyl)acetyl-chloride:glutathione 2-(S-glutathionyl)acetyltransferase (EC 2.5.1.18), encoded by AP027764_1_1492 or AP027764_1_2239 or AP027764_1_2988. KEGG R07094; MetaNetX MNXR110802.
- GSH + (1R,2S)-Naphthalene epoxide <=> (1R)-Hydroxy-(2R)-glutathionyl-1,2-dihydronaphthalene in the cytosol. (1R)-hydroxy-(2R)-glutathionyl-1,2-dihydronaphthalene glutathione-lyase (epoxide-forming) (EC 2.5.1.18), encoded by AP027764_1_1492 or AP027764_1_2239 or AP027764_1_2988. KEGG R07002; MetaNetX MNXR110715.
- GSH + (1S,2R)-Naphthalene epoxide <=> (1R)-Glutathionyl-(2R)-hydroxy-1,2-dihydronaphthalene in the cytosol. (1R)-glutathionyl-(2R)-hydroxy-1,2-dihydronaphthalene glutathione-lyase (epoxide-forming) (EC 2.5.1.18), encoded by AP027764_1_1492 or AP027764_1_2239 or AP027764_1_2988. KEGG R07003; MetaNetX MNXR110716.
- GSH + (1S,2R)-Naphthalene epoxide <=> (1S)-Hydroxy-(2S)-glutathionyl-1,2-dihydronaphthalene in the cytosol. (1S)-hydroxy-(2S)-glutathionyl-1,2-dihydronaphthalene glutathione-lyase (epoxide-forming) (EC 2.5.1.18), encoded by AP027764_1_1492 or AP027764_1_2239 or AP027764_1_2988. KEGG R07004; MetaNetX MNXR110717.
- GSH + 1-Nitronaphthalene-7,8-oxide <=> 1-Nitro-7-hydroxy-8-glutathionyl-7,8-dihydronaphthalene in the cytosol. 1-nitro-7-hydroxy-8-glutathionyl-7,8-dihydronaphthalene glutathione-lyase (epoxide-forming) (EC 2.5.1.18), encoded by AP027764_1_1492 or AP027764_1_2239 or AP027764_1_2988. KEGG R07023; MetaNetX MNXR110735.
- GSH + 1-Nitronaphthalene-7,8-oxide <=> 1-Nitro-7-glutathionyl-8-hydroxy-7,8-dihydronaphthalene in the cytosol. 1-nitro-7-glutathionyl-8-hydroxy-7,8-dihydronaphthalene glutathione-lyase (epoxide-forming) (EC 2.5.1.18), encoded by AP027764_1_1492 or AP027764_1_2239 or AP027764_1_2988. KEGG R07024; MetaNetX MNXR110736.
- GSH + 1-Nitronaphthalene-5,6-oxide <=> 1-Nitro-5-hydroxy-6-glutathionyl-5,6-dihydronaphthalene in the cytosol. 1-nitro-5-hydroxy-6-glutathionyl-5,6-dihydronaphthalene glutathione-lyase (epoxide-forming) (EC 2.5.1.18), encoded by AP027764_1_1492 or AP027764_1_2239 or AP027764_1_2988. KEGG R07025; MetaNetX MNXR110737.
- GSH + 1-Nitronaphthalene-5,6-oxide <=> 1-Nitro-5-glutathionyl-6-hydroxy-5,6-dihydronaphthalene in the cytosol. 1-nitro-5-glutathionyl-6-hydroxy-5,6-dihydronaphthalene glutathione-lyase (epoxide-forming) (EC 2.5.1.18), encoded by AP027764_1_1492 or AP027764_1_2239 or AP027764_1_2988. KEGG R07026; MetaNetX MNXR110738.
- GSH + Bromobenzene-3,4-oxide <=> 3,4-Dihydro-3-hydroxy-4-S-glutathionyl bromobenzene in the cytosol. 3,4-dihydro-3-hydroxy-4-S-glutathionyl bromobenzene glutathione-lyase (epoxide-forming) (EC 2.5.1.18), encoded by AP027764_1_1492 or AP027764_1_2239 or AP027764_1_2988. KEGG R07069; MetaNetX MNXR110777.
- GSH + Bromobenzene-2,3-oxide <=> 2,3-Dihydro-2-S-glutathionyl-3-hydroxy bromobenzene in the cytosol. 2,3-dihydro-2-S-glutathionyl-3-hydroxy bromobenzene glutathione-lyase (epoxide-forming) (EC 2.5.1.18), encoded by AP027764_1_1492 or AP027764_1_2239 or AP027764_1_2988. KEGG R07070; MetaNetX MNXR110778.
- GSH + Benzo[a]pyrene-4,5-oxide <=> 4,5-Dihydro-4-hydroxy-5-S-glutathionyl-benzo[a]pyrene in the cytosol. 4,5-dihydro-4-hydroxy-5-S-glutathionyl-benzo[a]pyrene glutathione-lyase (epoxide-forming) (EC 2.5.1.18), encoded by AP027764_1_1492 or AP027764_1_2239 or AP027764_1_2988. KEGG R07083; MetaNetX MNXR110791.
- GSH + Benzo[a]pyrene-7,8-diol <=> H2O + 7,8-Dihydro-7-hydroxy-8-S-glutathionyl-benzo[a]pyrene in the cytosol. 7,8-dihydro-7-hydroxy-8-S-glutathionyl-benzo[a]pyrene hydrolase (EC 2.5.1.18), encoded by AP027764_1_1492 or AP027764_1_2239 or AP027764_1_2988. KEGG R07084; MetaNetX MNXR110792.
- GSH + Benzo[a]pyrene-cis-7,8-dihydrodiol <=> H2O + 7,8-Dihydro-7-hydroxy-8-S-glutathionyl-benzo[a]pyrene in the cytosol. 7,8-dihydro-7-hydroxy-8-S-glutathionyl-benzo[a]pyrene hydrolase (EC 2.5.1.18), encoded by AP027764_1_1492 or AP027764_1_2239 or AP027764_1_2988.
- GSH + 1,2-Dibromoethane <=> H+ + 2 HBr + Glutathione episulfonium ion in the cytosol. 1,2-dibromoethane:glutathione ethylenetransferase (episulfonium-forming) (EC 2.5.1.18), encoded by AP027764_1_1492 or AP027764_1_2239 or AP027764_1_2988. KEGG R07113; MetaNetX MNXR110821.
- GSH + 2-Bromoacetaldehyde <=> H+ + HBr + S-(Formylmethyl)glutathione in the cytosol. 2-bromoacetaldehyde:glutathione S-(formylmethyl)transferase (EC 2.5.1.18), encoded by AP027764_1_1492 or AP027764_1_2239 or AP027764_1_2988. KEGG R07116; MetaNetX MNXR110824.
- GSH + RX <=> H+ + HX + R-S-Glutathione in the cytosol. RX:glutathione R-transferase (EC 2.5.1.18), encoded by AP027764_1_1492 or AP027764_1_2239 or AP027764_1_2988.
- GSH + R-CN <=> H+ + HCN + R-S-Glutathione in the cytosol. R-nitrile:glutathione R-transferase (EC 2.5.1.18), encoded by AP027764_1_1492 or AP027764_1_2239 or AP027764_1_2988. KEGG R08511; MetaNetX MNXR112054.
- GSH + Aldophosphamide => H2O + 4-Glutathionyl cyclophosphamide in the cytosol. 4-glutathionyl cyclophosphamide hydrolase (EC 2.5.1.18), encoded by AP027764_1_1492 or AP027764_1_2239 or AP027764_1_2988. KEGG R08280; MetaNetX MNXR111835.
- GSH + 2,3-Epoxyaflatoxin B1 <=> Aflatoxin B1exo-8,9-epoxide-GSH in the cytosol. glutathione-S-transferase (EC 2.5.1.18), encoded by AP027764_1_1492 or AP027764_1_2239 or AP027764_1_2988.
- H+ + NADH + 5-Methylmaleylacetate => NAD + 2-Methyl-3-oxoadipate in the cytosol. maleylacetate reductase (EC 1.3.1.32), encoded by AP027764_1_1132 or AP027764_1_131 or AP027764_1_2346 or AP027764_1_2454 or AP027764_1_2478 or AP027764_1_2542 or AP027764_1_3505.

Subsystem: pentachlorophenol degradation